Metabolic pathways - Haemophilus influenzae R2846 (nontypeable) (part 1 of 5)
KEGG pathway hie01100
Organism: Haemophilus influenzae R2846 (nontypeable) (Prokaryotes > Bacteria > other Gammaproteobacteria > Haemophilus)
Derived from the reference map by orthology, which does not show that the pathway is active here.
Class: Pathway map

Fatty acid biosynthesis, elongation (module M00083, complete in this genome):
(1) Acetyl-[acyl-carrier protein] + Malonyl-[acyl-carrier protein] <=> Acetoacetyl-[acp]. Acetyl-[acyl-carrier protein] + Malonyl-[acyl-carrier protein] <=> Acetoacetyl-[acp] + CO2 + Acyl-carrier protein (R04355, EC 2.3.1.41). Catalysed by 3-oxoacyl-[acyl-carrier-protein] synthase I: fabB (R2846_1008).
(2) Acetoacetyl-[acp] <=> (3R)-3-Hydroxybutanoyl-[acyl-carrier protein]. (3R)-3-Hydroxybutanoyl-[acyl-carrier protein] + NADP+ <=> Acetoacetyl-[acp] + NADPH + H+ (R04533, EC 1.1.1.100). Catalysed by 3-oxoacyl-[acyl-carrier protein] reductase: fabG (R2846_0482).
(3) (3R)-3-Hydroxybutanoyl-[acyl-carrier protein] <=> But-2-enoyl-[acyl-carrier protein]. (3R)-3-Hydroxybutanoyl-[acyl-carrier protein] <=> But-2-enoyl-[acyl-carrier protein] + H2O (R04428, EC 4.2.1.59). Catalysed by 3-hydroxyacyl-[acyl-carrier protein] dehydratase / trans-2-decenoyl-[acyl-carrier protein] isomerase: fabA (R2846_0950); 3-hydroxyacyl-[acyl-carrier-protein] dehydratase: fabZ (R2846_1274).
(4) But-2-enoyl-[acyl-carrier protein] <=> Butyryl-[acp]. Butyryl-[acp] + NAD+ <=> But-2-enoyl-[acyl-carrier protein] + NADH + H+ (R04429, EC 1.3.1.9). Catalysed by enoyl-[acyl-carrier protein] reductase I: fabI (R2846_0663). Alternatively: Butyryl-[acp] + NADP+ <=> But-2-enoyl-[acyl-carrier protein] + NADPH + H+ (R04430, EC 1.3.1.10). Catalysed by enoyl-[acyl-carrier protein] reductase I: fabI.
(5) Butyryl-[acp] + Malonyl-[acyl-carrier protein] <=> 3-Oxohexanoyl-[acp]. Butyryl-[acp] + Malonyl-[acyl-carrier protein] <=> 3-Oxohexanoyl-[acp] + CO2 + Acyl-carrier protein (R04952, EC 2.3.1.41). Catalysed by 3-oxoacyl-[acyl-carrier-protein] synthase I: fabB.
(6) 3-Oxohexanoyl-[acp] <=> (3R)-3-Hydroxyhexanoyl-[acyl-carrier protein]. (3R)-3-Hydroxyhexanoyl-[acyl-carrier protein] + NADP+ <=> 3-Oxohexanoyl-[acp] + NADPH + H+ (R04953, EC 1.1.1.100). Catalysed by 3-oxoacyl-[acyl-carrier protein] reductase: fabG.
(7) (3R)-3-Hydroxyhexanoyl-[acyl-carrier protein] <=> trans-Hex-2-enoyl-[acp]. (3R)-3-Hydroxyhexanoyl-[acyl-carrier protein] <=> trans-Hex-2-enoyl-[acp] + H2O (R04954, EC 4.2.1.59). Catalysed by 3-hydroxyacyl-[acyl-carrier protein] dehydratase / trans-2-decenoyl-[acyl-carrier protein] isomerase: fabA; 3-hydroxyacyl-[acyl-carrier-protein] dehydratase: fabZ.
(8) trans-Hex-2-enoyl-[acp] <=> Hexanoyl-[acp]. Hexanoyl-[acp] + NAD+ <=> trans-Hex-2-enoyl-[acp] + NADH + H+ (R04955, EC 1.3.1.9). Catalysed by enoyl-[acyl-carrier protein] reductase I: fabI. Alternatively: Hexanoyl-[acp] + NADP+ <=> trans-Hex-2-enoyl-[acp] + NADPH + H+ (R04956, EC 1.3.1.10). Catalysed by enoyl-[acyl-carrier protein] reductase I: fabI.
(9) Hexanoyl-[acp] + Malonyl-[acyl-carrier protein] <=> 3-Oxooctanoyl-[acp]. Hexanoyl-[acp] + Malonyl-[acyl-carrier protein] <=> 3-Oxooctanoyl-[acp] + CO2 + Acyl-carrier protein (R04957, EC 2.3.1.41). Catalysed by 3-oxoacyl-[acyl-carrier-protein] synthase I: fabB.
(10) 3-Oxooctanoyl-[acp] <=> (3R)-3-Hydroxyoctanoyl-[acyl-carrier protein]. (3R)-3-Hydroxyoctanoyl-[acyl-carrier protein] + NADP+ <=> 3-Oxooctanoyl-[acp] + NADPH + H+ (R04536, EC 1.1.1.100). Catalysed by 3-oxoacyl-[acyl-carrier protein] reductase: fabG.
(11) (3R)-3-Hydroxyoctanoyl-[acyl-carrier protein] <=> trans-Oct-2-enoyl-[acp]. (3R)-3-Hydroxyoctanoyl-[acyl-carrier protein] <=> trans-Oct-2-enoyl-[acp] + H2O (R04537, EC 4.2.1.59). Catalysed by 3-hydroxyacyl-[acyl-carrier protein] dehydratase / trans-2-decenoyl-[acyl-carrier protein] isomerase: fabA; 3-hydroxyacyl-[acyl-carrier-protein] dehydratase: fabZ.
(12) trans-Oct-2-enoyl-[acp] <=> Octanoyl-[acp]. Octanoyl-[acp] + NAD+ <=> trans-Oct-2-enoyl-[acp] + NADH + H+ (R04958, EC 1.3.1.9). Catalysed by enoyl-[acyl-carrier protein] reductase I: fabI. Alternatively: Octanoyl-[acp] + NADP+ <=> trans-Oct-2-enoyl-[acp] + NADPH + H+ (R04959, EC 1.3.1.10). Catalysed by enoyl-[acyl-carrier protein] reductase I: fabI.
(13) Octanoyl-[acp] + Malonyl-[acyl-carrier protein] <=> 3-Oxodecanoyl-[acp]. Octanoyl-[acp] + Malonyl-[acyl-carrier protein] <=> 3-Oxodecanoyl-[acp] + CO2 + Acyl-carrier protein (R04960, EC 2.3.1.41). Catalysed by 3-oxoacyl-[acyl-carrier-protein] synthase I: fabB.
(14) 3-Oxodecanoyl-[acp] <=> (3R)-3-Hydroxydecanoyl-[acyl-carrier protein]. (3R)-3-Hydroxydecanoyl-[acyl-carrier protein] + NADP+ <=> 3-Oxodecanoyl-[acp] + NADPH (R04534, EC 1.1.1.100). Catalysed by 3-oxoacyl-[acyl-carrier protein] reductase: fabG.
(15) (3R)-3-Hydroxydecanoyl-[acyl-carrier protein] <=> trans-Dec-2-enoyl-[acp]. (3R)-3-Hydroxydecanoyl-[acyl-carrier protein] <=> trans-Dec-2-enoyl-[acp] + H2O (R04535, EC 4.2.1.59). Catalysed by 3-hydroxyacyl-[acyl-carrier protein] dehydratase / trans-2-decenoyl-[acyl-carrier protein] isomerase: fabA; 3-hydroxyacyl-[acyl-carrier-protein] dehydratase: fabZ.
(16) trans-Dec-2-enoyl-[acp] <=> Decanoyl-[acp]. Decanoyl-[acp] + NAD+ <=> trans-Dec-2-enoyl-[acp] + NADH + H+ (R04961, EC 1.3.1.9). Catalysed by enoyl-[acyl-carrier protein] reductase I: fabI. Alternatively: Decanoyl-[acp] + NADP+ <=> trans-Dec-2-enoyl-[acp] + NADPH + H+ (R04962, EC 1.3.1.10). Catalysed by enoyl-[acyl-carrier protein] reductase I: fabI.
(17) Decanoyl-[acp] + Malonyl-[acyl-carrier protein] <=> 3-Oxododecanoyl-[acp]. Decanoyl-[acp] + Malonyl-[acyl-carrier protein] <=> 3-Oxododecanoyl-[acp] + CO2 + Acyl-carrier protein (R04963, EC 2.3.1.41). Catalysed by 3-oxoacyl-[acyl-carrier-protein] synthase I: fabB.
(18) 3-Oxododecanoyl-[acp] <=> (3R)-3-Hydroxydodecanoyl-[acyl-carrier protein]. (3R)-3-Hydroxydodecanoyl-[acyl-carrier protein] + NADP+ <=> 3-Oxododecanoyl-[acp] + NADPH + H+ (R04964, EC 1.1.1.100). Catalysed by 3-oxoacyl-[acyl-carrier protein] reductase: fabG.
(19) (3R)-3-Hydroxydodecanoyl-[acyl-carrier protein] <=> trans-Dodec-2-enoyl-[acp]. (3R)-3-Hydroxydodecanoyl-[acyl-carrier protein] <=> trans-Dodec-2-enoyl-[acp] + H2O (R04965, EC 4.2.1.59). Catalysed by 3-hydroxyacyl-[acyl-carrier protein] dehydratase / trans-2-decenoyl-[acyl-carrier protein] isomerase: fabA; 3-hydroxyacyl-[acyl-carrier-protein] dehydratase: fabZ.
(20) trans-Dodec-2-enoyl-[acp] <=> Dodecanoyl-[acyl-carrier protein]. Dodecanoyl-[acyl-carrier protein] + NAD+ <=> trans-Dodec-2-enoyl-[acp] + NADH + H+ (R04724, EC 1.3.1.9). Catalysed by enoyl-[acyl-carrier protein] reductase I: fabI. Alternatively: Dodecanoyl-[acyl-carrier protein] + NADP+ <=> trans-Dodec-2-enoyl-[acp] + NADPH + H+ (R04725, EC 1.3.1.10). Catalysed by enoyl-[acyl-carrier protein] reductase I: fabI.
(21) Dodecanoyl-[acyl-carrier protein] + Malonyl-[acyl-carrier protein] <=> 3-Oxotetradecanoyl-[acp]. Dodecanoyl-[acyl-carrier protein] + Malonyl-[acyl-carrier protein] <=> 3-Oxotetradecanoyl-[acp] + CO2 + Acyl-carrier protein (R04726, EC 2.3.1.41). Catalysed by 3-oxoacyl-[acyl-carrier-protein] synthase I: fabB.
(22) 3-Oxotetradecanoyl-[acp] <=> (3R)-3-Hydroxytetradecanoyl-[acyl-carrier protein]. (3R)-3-Hydroxytetradecanoyl-[acyl-carrier protein] + NADP+ <=> 3-Oxotetradecanoyl-[acp] + NADPH + H+ (R04566, EC 1.1.1.100). Catalysed by 3-oxoacyl-[acyl-carrier protein] reductase: fabG.
(23) (3R)-3-Hydroxytetradecanoyl-[acyl-carrier protein] <=> trans-Tetradec-2-enoyl-[acp]. (3R)-3-Hydroxytetradecanoyl-[acyl-carrier protein] <=> trans-Tetradec-2-enoyl-[acp] + H2O (R04568, EC 4.2.1.59). Catalysed by 3-hydroxyacyl-[acyl-carrier protein] dehydratase / trans-2-decenoyl-[acyl-carrier protein] isomerase: fabA; 3-hydroxyacyl-[acyl-carrier-protein] dehydratase: fabZ.
(24) trans-Tetradec-2-enoyl-[acp] <=> Tetradecanoyl-[acp]. Tetradecanoyl-[acp] + NAD+ <=> trans-Tetradec-2-enoyl-[acp] + NADH + H+ (R04966, EC 1.3.1.9). Catalysed by enoyl-[acyl-carrier protein] reductase I: fabI. Alternatively: Tetradecanoyl-[acp] + NADP+ <=> trans-Tetradec-2-enoyl-[acp] + NADPH + H+ (R04967, EC 1.3.1.10). Catalysed by enoyl-[acyl-carrier protein] reductase I: fabI.
(25) Tetradecanoyl-[acp] + Malonyl-[acyl-carrier protein] <=> 3-Oxohexadecanoyl-[acp]. Tetradecanoyl-[acp] + Malonyl-[acyl-carrier protein] <=> 3-Oxohexadecanoyl-[acp] + CO2 + Acyl-carrier protein (R04968, EC 2.3.1.41). Catalysed by 3-oxoacyl-[acyl-carrier-protein] synthase I: fabB.
(26) 3-Oxohexadecanoyl-[acp] <=> (3R)-3-Hydroxypalmitoyl-[acyl-carrier protein]. (3R)-3-Hydroxypalmitoyl-[acyl-carrier protein] + NADP+ <=> 3-Oxohexadecanoyl-[acp] + NADPH + H+ (R04543, EC 1.1.1.100). Catalysed by 3-oxoacyl-[acyl-carrier protein] reductase: fabG.
(27) (3R)-3-Hydroxypalmitoyl-[acyl-carrier protein] <=> trans-Hexadec-2-enoyl-[acp]. (3R)-3-Hydroxypalmitoyl-[acyl-carrier protein] <=> trans-Hexadec-2-enoyl-[acp] + H2O (R04544, EC 4.2.1.59). Catalysed by 3-hydroxyacyl-[acyl-carrier protein] dehydratase / trans-2-decenoyl-[acyl-carrier protein] isomerase: fabA; 3-hydroxyacyl-[acyl-carrier-protein] dehydratase: fabZ.
(28) trans-Hexadec-2-enoyl-[acp] <=> Hexadecanoyl-[acp]. Hexadecanoyl-[acp] + NAD+ <=> trans-Hexadec-2-enoyl-[acp] + NADH + H+ (R04969, EC 1.3.1.9). Catalysed by enoyl-[acyl-carrier protein] reductase I: fabI. Alternatively: Hexadecanoyl-[acp] + NADP+ <=> trans-Hexadec-2-enoyl-[acp] + NADPH + H+ (R04970, EC 1.3.1.10). Catalysed by enoyl-[acyl-carrier protein] reductase I: fabI.

Tetrahydrofolate biosynthesis, GTP => THF (module M00126, complete in this genome):
(1) GTP <=> Formamidopyrimidine nucleoside triphosphate. GTP + H2O <=> Formamidopyrimidine nucleoside triphosphate (R00428, EC 3.5.4.16). Catalysed by GTP cyclohydrolase IA: folE (R2846_0927).
(2) Formamidopyrimidine nucleoside triphosphate <=> 2,5-Diaminopyrimidine nucleoside triphosphate. Formamidopyrimidine nucleoside triphosphate + H2O <=> 2,5-Diaminopyrimidine nucleoside triphosphate + Formate (R05046, EC 3.5.4.16). Catalysed by GTP cyclohydrolase IA: folE.
(3) 2,5-Diaminopyrimidine nucleoside triphosphate <=> 2,5-Diamino-6-(5'-triphosphoryl-3',4'-trihydroxy-2'-oxopentyl)-amino-4-oxopyrimidine (R05048, EC 3.5.4.16). Catalysed by GTP cyclohydrolase IA: folE.
(4) 2,5-Diamino-6-(5'-triphosphoryl-3',4'-trihydroxy-2'-oxopentyl)-amino-4-oxopyrimidine <=> 7,8-Dihydroneopterin 3'-triphosphate. 7,8-Dihydroneopterin 3'-triphosphate + H2O <=> 2,5-Diamino-6-(5'-triphosphoryl-3',4'-trihydroxy-2'-oxopentyl)-amino-4-oxopyrimidine (R04639, EC 3.5.4.16). Catalysed by GTP cyclohydrolase IA: folE.
(5) 7,8-Dihydroneopterin 3'-triphosphate <=> Dihydroneopterin phosphate. 7,8-Dihydroneopterin 3'-triphosphate + H2O <=> Dihydroneopterin phosphate + Diphosphate (R04638, EC 3.6.1.67). Catalysed by dihydroneopterin triphosphate diphosphatase: ntpA (R2846_0264).
(6) Dihydroneopterin phosphate <=> 7,8-Dihydroneopterin. Reaction R04621. No gene is listed for this step.
(7) 7,8-Dihydroneopterin <=> 6-(Hydroxymethyl)-7,8-dihydropterin. 7,8-Dihydroneopterin <=> Glycolaldehyde + 6-(Hydroxymethyl)-7,8-dihydropterin (R03504, EC 4.1.2.25). Catalysed by 7,8-dihydroneopterin aldolase/epimerase/oxygenase: folB (R2846_0320).
(8) 6-(Hydroxymethyl)-7,8-dihydropterin <=> 6-Hydroxymethyl-7,8-dihydropterin diphosphate. ATP + 6-(Hydroxymethyl)-7,8-dihydropterin <=> AMP + 6-Hydroxymethyl-7,8-dihydropterin diphosphate (R03503, EC 2.7.6.3). Catalysed by 2-amino-4-hydroxy-6-hydroxymethyldihydropteridine diphosphokinase: folK (R2846_0582).
(9) From the product of step 7: 6-(Hydroxymethyl)-7,8-dihydropterin <=> Dihydropteroate. 6-(Hydroxymethyl)-7,8-dihydropterin + 4-Aminobenzoate <=> Dihydropteroate + H2O (R03066, EC 2.5.1.15). Catalysed by dihydropteroate synthase: folP (R2846_0941).
(10) From the product of step 8: 6-Hydroxymethyl-7,8-dihydropterin diphosphate <=> Dihydropteroate. 6-Hydroxymethyl-7,8-dihydropterin diphosphate + 4-Aminobenzoate <=> Diphosphate + Dihydropteroate (R03067, EC 2.5.1.15). Catalysed by dihydropteroate synthase: folP.
(11) Dihydropteroate <=> Dihydrofolate. ATP + Dihydropteroate + L-Glutamate <=> ADP + Orthophosphate + Dihydrofolate (R02237, EC 6.3.2.12, 6.3.2.17). Catalysed by dihydrofolate synthase / folylpolyglutamate synthase: folC (R2846_0786).
(12) Dihydrofolate <=> Tetrahydrofolate. Tetrahydrofolate + NAD+ <=> Dihydrofolate + NADH + H+ (R00936, EC 1.5.1.3). Catalysed by dihydrofolate reductase: folA (R2846_1417). Alternatively: Tetrahydrofolate + NADP+ <=> Dihydrofolate + NADPH + H+ (R00939, EC 1.5.1.3). Catalysed by dihydrofolate reductase: folA.

Pentose phosphate pathway (Pentose phosphate cycle) (module M00004, complete in this genome):
(1) beta-D-Glucose 6-phosphate <=> D-Glucono-1,5-lactone 6-phosphate. beta-D-Glucose 6-phosphate + NADP+ <=> D-Glucono-1,5-lactone 6-phosphate + NADPH + H+ (R02736, EC 1.1.1.363, 1.1.1.49). Catalysed by glucose-6-phosphate 1-dehydrogenase: zwf (R2846_0026). Alternatively: beta-D-Glucose 6-phosphate + NAD+ <=> D-Glucono-1,5-lactone 6-phosphate + NADH + H+ (R10907, EC 1.1.1.363). Catalysed by glucose-6-phosphate 1-dehydrogenase: zwf.
(2) D-Glucono-1,5-lactone 6-phosphate <=> 6-Phospho-D-gluconate. D-Glucono-1,5-lactone 6-phosphate + H2O <=> 6-Phospho-D-gluconate (R02035, EC 3.1.1.31). Catalysed by 6-phosphogluconolactonase: pgl (R2846_0027).
(3) 6-Phospho-D-gluconate <=> D-Ribulose 5-phosphate. 6-Phospho-D-gluconate + NADP+ <=> D-Ribulose 5-phosphate + CO2 + NADPH + H+ (R01528, EC 1.1.1.44). Catalysed by 6-phosphogluconate dehydrogenase: gnd (R2846_0030). Alternatively: 6-Phospho-D-gluconate + NAD+ <=> D-Ribulose 5-phosphate + CO2 + NADH + H+ (R10221, EC 1.1.1.343). Catalysed by 6-phosphogluconate dehydrogenase: gnd.
(4) D-Ribulose 5-phosphate <=> D-Xylulose 5-phosphate (R01529, EC 5.1.3.1). Catalysed by ribulose-phosphate 3-epimerase: rpe (R2846_0018).
(5) From the product of step 3: D-Ribulose 5-phosphate <=> D-Ribose 5-phosphate. D-Ribose 5-phosphate <=> D-Ribulose 5-phosphate (R01056, EC 5.3.1.6). Catalysed by ribose 5-phosphate isomerase A: rpiA (R2846_0115).
(6) D-Ribose 5-phosphate + D-Xylulose 5-phosphate <=> Sedoheptulose 7-phosphate + D-Glyceraldehyde 3-phosphate. Sedoheptulose 7-phosphate + D-Glyceraldehyde 3-phosphate <=> D-Ribose 5-phosphate + D-Xylulose 5-phosphate (R01641, EC 2.2.1.1). Catalysed by transketolase: tktA (R2846_1300).
(7) Sedoheptulose 7-phosphate + D-Glyceraldehyde 3-phosphate <=> D-Erythrose 4-phosphate + D-Fructose 6-phosphate (R08575, EC 2.2.1.2). Catalysed by transaldolase: talB (R2846_1216).
(8) D-Erythrose 4-phosphate + D-Xylulose 5-phosphate <=> D-Fructose 6-phosphate + D-Glyceraldehyde 3-phosphate. D-Fructose 6-phosphate + D-Glyceraldehyde 3-phosphate <=> D-Erythrose 4-phosphate + D-Xylulose 5-phosphate (R01067, EC 2.2.1.1). Catalysed by transketolase: tktA.
(9) D-Fructose 6-phosphate <=> alpha-D-Glucose 6-phosphate. alpha-D-Glucose 6-phosphate <=> D-Fructose 6-phosphate (R13199, EC 5.3.1.9). Catalysed by glucose-6-phosphate isomerase: pgi (R2846_1052).
(10) alpha-D-Glucose 6-phosphate <=> beta-D-Glucose 6-phosphate (R02739, EC 5.1.3.15, 5.3.1.9). Catalysed by glucose-6-phosphate 1-epimerase: R2846_0958; glucose-6-phosphate isomerase: pgi.

Valine/isoleucine biosynthesis, pyruvate => valine / 2-oxobutanoate => isoleucine (module M00019, complete in this genome):
(1) Pyruvate <=> (S)-2-Acetolactate. (S)-2-Acetolactate + CO2 <=> 2 Pyruvate (R00226, EC 2.2.1.6). Catalysed by acetolactate synthase I/II/III large subunit: ilvI (R2846_1059), R2846_1589; acetolactate synthase I/III small subunit: ilvH (R2846_1058).
(2) (S)-2-Acetolactate <=> 3-Hydroxy-3-methyl-2-oxobutanoic acid (R05071, EC 1.1.1.86). Catalysed by ketol-acid reductoisomerase: ilvC (R2846_1637).
(3) 3-Hydroxy-3-methyl-2-oxobutanoic acid => (R)-2,3-Dihydroxy-3-methylbutanoate. (R)-2,3-Dihydroxy-3-methylbutanoate + NADP+ <=> 3-Hydroxy-3-methyl-2-oxobutanoic acid + NADPH + H+ (R04440, EC 1.1.1.86). Catalysed by ketol-acid reductoisomerase: ilvC.
Alternative to steps 2-3: (S)-2-Acetolactate => (R)-2,3-Dihydroxy-3-methylbutanoate. (R)-2,3-Dihydroxy-3-methylbutanoate + NADP+ <=> (S)-2-Acetolactate + NADPH + H+ (R04439, EC 1.1.1.86). Catalysed by ketol-acid reductoisomerase: ilvC.
(4) (R)-2,3-Dihydroxy-3-methylbutanoate <=> 3-Methyl-2-oxobutanoic acid. (R)-2,3-Dihydroxy-3-methylbutanoate <=> 3-Methyl-2-oxobutanoic acid + H2O (R04441, EC 4.2.1.9). Catalysed by dihydroxy-acid dehydratase: ilvD (R2846_1588).
(5) 3-Methyl-2-oxobutanoic acid <=> L-Valine. L-Valine + 2-Oxoglutarate <=> 3-Methyl-2-oxobutanoic acid + L-Glutamate (R01214, EC 2.6.1.42). Catalysed by branched-chain amino acid aminotransferase: ilvE (R2846_1151).
(6) New starting compound: 2-Oxobutanoate <=> (S)-2-Aceto-2-hydroxybutanoate. Pyruvate + 2-Oxobutanoate <=> (S)-2-Aceto-2-hydroxybutanoate + CO2 (R08648, EC 2.2.1.6). Catalysed by acetolactate synthase I/II/III large subunit: ilvI, R2846_1589; acetolactate synthase I/III small subunit: ilvH.
(7) (S)-2-Aceto-2-hydroxybutanoate <=> (R)-3-Hydroxy-3-methyl-2-oxopentanoate (R05069, EC 1.1.1.86). Catalysed by ketol-acid reductoisomerase: ilvC.
(8) (R)-3-Hydroxy-3-methyl-2-oxopentanoate => (R)-2,3-Dihydroxy-3-methylpentanoate. (R)-2,3-Dihydroxy-3-methylpentanoate + NADP+ <=> (R)-3-Hydroxy-3-methyl-2-oxopentanoate + NADPH + H+ (R05068, EC 1.1.1.86). Catalysed by ketol-acid reductoisomerase: ilvC.
(9) (R)-2,3-Dihydroxy-3-methylpentanoate <=> (S)-3-Methyl-2-oxopentanoic acid. (R)-2,3-Dihydroxy-3-methylpentanoate <=> (S)-3-Methyl-2-oxopentanoic acid + H2O (R05070, EC 4.2.1.9). Catalysed by dihydroxy-acid dehydratase: ilvD.
(10) (S)-3-Methyl-2-oxopentanoic acid <=> L-Isoleucine. L-Isoleucine + 2-Oxoglutarate <=> (S)-3-Methyl-2-oxopentanoic acid + L-Glutamate (R02199, EC 2.6.1.42). Catalysed by branched-chain amino acid aminotransferase: ilvE.

De novo purine biosynthesis, PRPP + glutamine => IMP (module M00048, complete in this genome):
(1) 5-Phospho-alpha-D-ribose 1-diphosphate + L-Glutamine <=> 5-Phosphoribosylamine. 5-Phosphoribosylamine + Diphosphate + L-Glutamate <=> L-Glutamine + 5-Phospho-alpha-D-ribose 1-diphosphate + H2O (R01072, EC 2.4.2.14). Catalysed by amidophosphoribosyltransferase: purF (R2846_1137).
(2) 5-Phosphoribosylamine <=> 5'-Phosphoribosylglycinamide. ATP + 5-Phosphoribosylamine + Glycine <=> ADP + Orthophosphate + 5'-Phosphoribosylglycinamide (R04144, EC 6.3.4.13). Catalysed by phosphoribosylamine---glycine ligase: purD (R2846_1429).
(3) 5'-Phosphoribosylglycinamide <=> 5'-Phosphoribosyl-N-formylglycinamide. 10-Formyltetrahydrofolate + 5'-Phosphoribosylglycinamide <=> Tetrahydrofolate + 5'-Phosphoribosyl-N-formylglycinamide (R04325, EC 2.1.2.2). Catalysed by phosphoribosylglycinamide formyltransferase 1: purN (R2846_0905).
(4) 5'-Phosphoribosyl-N-formylglycinamide <=> 2-(Formamido)-N1-(5'-phosphoribosyl)acetamidine. ATP + 5'-Phosphoribosyl-N-formylglycinamide + L-Glutamine + H2O <=> ADP + Orthophosphate + 2-(Formamido)-N1-(5'-phosphoribosyl)acetamidine + L-Glutamate (R04463, EC 6.3.5.3). Catalysed by phosphoribosylformylglycinamidine synthase: purL (R2846_1573).
(5) 2-(Formamido)-N1-(5'-phosphoribosyl)acetamidine <=> Aminoimidazole ribotide. ATP + 2-(Formamido)-N1-(5'-phosphoribosyl)acetamidine <=> ADP + Orthophosphate + Aminoimidazole ribotide (R04208, EC 6.3.3.1). Catalysed by phosphoribosylformylglycinamidine cyclo-ligase: purM (R2846_0906).
(6) Aminoimidazole ribotide <=> 5-Carboxyamino-1-(5-phospho-D-ribosyl)imidazole. ATP + Aminoimidazole ribotide + HCO3- <=> ADP + Orthophosphate + 5-Carboxyamino-1-(5-phospho-D-ribosyl)imidazole (R07404, EC 6.3.4.18). Catalysed by 5-(carboxyamino)imidazole ribonucleotide synthase: purK (R2846_1092).
(7) 5-Carboxyamino-1-(5-phospho-D-ribosyl)imidazole <=> 1-(5-Phospho-D-ribosyl)-5-amino-4-imidazolecarboxylate (R07405, EC 5.4.99.18). Catalysed by 5-(carboxyamino)imidazole ribonucleotide mutase: purE (R2846_1091).
(8) 1-(5-Phospho-D-ribosyl)-5-amino-4-imidazolecarboxylate <=> 1-(5'-Phosphoribosyl)-5-amino-4-(N-succinocarboxamide)-imidazole. ATP + 1-(5-Phospho-D-ribosyl)-5-amino-4-imidazolecarboxylate + L-Aspartate <=> ADP + Orthophosphate + 1-(5'-Phosphoribosyl)-5-amino-4-(N-succinocarboxamide)-imidazole (R04591, EC 6.3.2.6). Catalysed by phosphoribosylaminoimidazole-succinocarboxamide synthase: purC (R2846_0668).
(9) 1-(5'-Phosphoribosyl)-5-amino-4-(N-succinocarboxamide)-imidazole <=> 1-(5'-Phosphoribosyl)-5-amino-4-imidazolecarboxamide. 1-(5'-Phosphoribosyl)-5-amino-4-(N-succinocarboxamide)-imidazole <=> Fumarate + 1-(5'-Phosphoribosyl)-5-amino-4-imidazolecarboxamide (R04559, EC 4.3.2.2). Catalysed by adenylosuccinate lyase: purB (R2846_1701).
(10) 1-(5'-Phosphoribosyl)-5-amino-4-imidazolecarboxamide <=> 1-(5'-Phosphoribosyl)-5-formamido-4-imidazolecarboxamide. 10-Formyltetrahydrofolate + 1-(5'-Phosphoribosyl)-5-amino-4-imidazolecarboxamide <=> Tetrahydrofolate + 1-(5'-Phosphoribosyl)-5-formamido-4-imidazolecarboxamide (R04560, EC 2.1.2.3). Catalysed by phosphoribosylaminoimidazolecarboxamide formyltransferase / IMP cyclohydrolase: purH (R2846_1430).
(11) 1-(5'-Phosphoribosyl)-5-formamido-4-imidazolecarboxamide <=> IMP. IMP + H2O <=> 1-(5'-Phosphoribosyl)-5-formamido-4-imidazolecarboxamide (R01127, EC 3.5.4.10). Catalysed by phosphoribosylaminoimidazolecarboxamide formyltransferase / IMP cyclohydrolase: purH.

Histidine biosynthesis, PRPP => histidine (module M00026, complete in this genome):
(1) 5-Phospho-alpha-D-ribose 1-diphosphate <=> 1-(5-Phospho-D-ribosyl)-ATP. 1-(5-Phospho-D-ribosyl)-ATP + Diphosphate <=> ATP + 5-Phospho-alpha-D-ribose 1-diphosphate (R01071, EC 2.4.2.17). Catalysed by ATP phosphoribosyltransferase: hisG (R2846_0111).
(2) 1-(5-Phospho-D-ribosyl)-ATP <=> Phosphoribosyl-AMP. 1-(5-Phospho-D-ribosyl)-ATP + H2O <=> Phosphoribosyl-AMP + Diphosphate (R04035, EC 3.6.1.31). Catalysed by phosphoribosyl-AMP cyclohydrolase / phosphoribosyl-ATP pyrophosphohydrolase: hisIE (R2846_0104).
(3) Phosphoribosyl-AMP <=> 5-(5-Phospho-D-ribosylaminoformimino)-1-(5-phosphoribosyl)-imidazole-4-carboxamide. Phosphoribosyl-AMP + H2O <=> 5-(5-Phospho-D-ribosylaminoformimino)-1-(5-phosphoribosyl)-imidazole-4-carboxamide (R04037, EC 3.5.4.19). Catalysed by phosphoribosyl-AMP cyclohydrolase / phosphoribosyl-ATP pyrophosphohydrolase: hisIE.
(4) 5-(5-Phospho-D-ribosylaminoformimino)-1-(5-phosphoribosyl)-imidazole-4-carboxamide <=> N-(5'-Phospho-D-1'-ribulosylformimino)-5-amino-1-(5''-phospho-D-ribosyl)-4-imidazolecarboxamide (R04640, EC 5.3.1.16). Catalysed by phosphoribosylformimino-5-aminoimidazole carboxamide ribotide isomerase: hisA (R2846_0106).
(5) N-(5'-Phospho-D-1'-ribulosylformimino)-5-amino-1-(5''-phospho-D-ribosyl)-4-imidazolecarboxamide <=> D-erythro-1-(Imidazol-4-yl)glycerol 3-phosphate. N-(5'-Phospho-D-1'-ribulosylformimino)-5-amino-1-(5''-phospho-D-ribosyl)-4-imidazolecarboxamide + L-Glutamine <=> D-erythro-1-(Imidazol-4-yl)glycerol 3-phosphate + 1-(5'-Phosphoribosyl)-5-amino-4-imidazolecarboxamide + L-Glutamate (R04558, EC 4.3.2.10). Catalysed by imidazole glycerol-phosphate synthase subunit HisF: hisF (R2846_0105); imidazole glycerol-phosphate synthase subunit HisH: hisH (R2846_0107).
(6) D-erythro-1-(Imidazol-4-yl)glycerol 3-phosphate <=> 3-(Imidazol-4-yl)-2-oxopropyl phosphate. D-erythro-1-(Imidazol-4-yl)glycerol 3-phosphate <=> 3-(Imidazol-4-yl)-2-oxopropyl phosphate + H2O (R03457, EC 4.2.1.19). Catalysed by imidazoleglycerol-phosphate dehydratase / histidinol-phosphatase: hisB (R2846_0108).
(7) 3-(Imidazol-4-yl)-2-oxopropyl phosphate <=> L-Histidinol phosphate. L-Histidinol phosphate + 2-Oxoglutarate <=> 3-(Imidazol-4-yl)-2-oxopropyl phosphate + L-Glutamate (R03243, EC 2.6.1.9). Catalysed by histidinol-phosphate aminotransferase: hisC (R2846_0109), hisC2 (R2846_1176).
(8) L-Histidinol phosphate <=> L-Histidinol. L-Histidinol phosphate + H2O <=> L-Histidinol + Orthophosphate (R03013, EC 3.1.3.15). Catalysed by imidazoleglycerol-phosphate dehydratase / histidinol-phosphatase: hisB.
(9) L-Histidinol <=> L-Histidinal. L-Histidinol + NAD+ <=> L-Histidinal + NADH + H+ (R03012, EC 1.1.1.23). Catalysed by histidinol dehydrogenase: hisD (R2846_0110).
(10) L-Histidinal <=> L-Histidine. L-Histidinal + H2O + NAD+ <=> L-Histidine + NADH + H+ (R01163, EC 1.1.1.23). Catalysed by histidinol dehydrogenase: hisD.

KDO2-lipid A biosynthesis, Raetz pathway, LpxL-LpxM type (module M00060, complete in this genome):
(1) UDP-N-acetyl-alpha-D-glucosamine <=> UDP-3-O-(3-hydroxytetradecanoyl)-N-acetylglucosamine. (3R)-3-Hydroxytetradecanoyl-[acyl-carrier protein] + UDP-N-acetyl-alpha-D-glucosamine <=> Acyl-carrier protein + UDP-3-O-(3-hydroxytetradecanoyl)-N-acetylglucosamine (R04567, EC 2.3.1.129). Catalysed by UDP-N-acetylglucosamine acyltransferase: lpxA (R2846_1275).
(2) UDP-3-O-(3-hydroxytetradecanoyl)-N-acetylglucosamine <=> UDP-3-O-(3-hydroxytetradecanoyl)-D-glucosamine. UDP-3-O-(3-hydroxytetradecanoyl)-N-acetylglucosamine + H2O <=> UDP-3-O-(3-hydroxytetradecanoyl)-D-glucosamine + Acetate (R04587, EC 3.5.1.108). Catalysed by UDP-3-O-[3-hydroxymyristoyl] N-acetylglucosamine deacetylase: lpxC (R2846_1198).
(3) UDP-3-O-(3-hydroxytetradecanoyl)-D-glucosamine <=> UDP-2,3-bis(3-hydroxytetradecanoyl)glucosamine. UDP-3-O-(3-hydroxytetradecanoyl)-D-glucosamine + (3R)-3-Hydroxytetradecanoyl-[acyl-carrier protein] <=> UDP-2,3-bis(3-hydroxytetradecanoyl)glucosamine + Acyl-carrier protein (R04550, EC 2.3.1.191). Catalysed by UDP-3-O-[3-hydroxymyristoyl] glucosamine N-acyltransferase: lpxD (R2846_1402).
(4) UDP-2,3-bis(3-hydroxytetradecanoyl)glucosamine <=> Lipid X. UDP-2,3-bis(3-hydroxytetradecanoyl)glucosamine + H2O <=> UMP + Lipid X (R04549, EC 3.6.1.54). Catalysed by UDP-2,3-diacylglucosamine hydrolase: lpxH (R2846_1591).
(5) UDP-2,3-bis(3-hydroxytetradecanoyl)glucosamine + Lipid X <=> Lipid A disaccharide. UDP-2,3-bis(3-hydroxytetradecanoyl)glucosamine + Lipid X <=> UDP + Lipid A disaccharide (R04606, EC 2.4.1.182). Catalysed by lipid-A-disaccharide synthase: lpxB (R2846_1276).
(6) Lipid A disaccharide <=> 2,3,2'3'-Tetrakis(3-hydroxytetradecanoyl)-D-glucosaminyl-1,6-beta-D-glucosamine 1,4'-bisphosphate. ATP + Lipid A disaccharide <=> ADP + 2,3,2'3'-Tetrakis(3-hydroxytetradecanoyl)-D-glucosaminyl-1,6-beta-D-glucosamine 1,4'-bisphosphate (R04657, EC 2.7.1.130). Catalysed by tetraacyldisaccharide 4'-kinase: lpxK (R2846_0587).
(7) 2,3,2'3'-Tetrakis(3-hydroxytetradecanoyl)-D-glucosaminyl-1,6-beta-D-glucosamine 1,4'-bisphosphate <=> 3-Deoxy-D-manno-octulosonyl-lipid IV(A). 2,3,2'3'-Tetrakis(3-hydroxytetradecanoyl)-D-glucosaminyl-1,6-beta-D-glucosamine 1,4'-bisphosphate + CMP-3-deoxy-D-manno-octulosonate <=> 3-Deoxy-D-manno-octulosonyl-lipid IV(A) + CMP (R04658, EC 2.4.99.12). Catalysed by 3-deoxy-D-manno-octulosonic-acid transferase: waaA (R2846_1683).
(8) 3-Deoxy-D-manno-octulosonyl-lipid IV(A) <=> KDO2-lipid IVA. 3-Deoxy-D-manno-octulosonyl-lipid IV(A) + CMP-3-deoxy-D-manno-octulosonate <=> KDO2-lipid IVA + CMP (R05074, EC 2.4.99.13). Catalysed by 3-deoxy-D-manno-octulosonic-acid transferase: waaA.
(9) KDO2-lipid IVA <=> Lauroyl-KDO2-lipid IV(A). Dodecanoyl-[acyl-carrier protein] + KDO2-lipid IVA <=> Lauroyl-KDO2-lipid IV(A) + Acyl-carrier protein (R05146, EC 2.3.1.241). Catalysed by Kdo2-lipid IVA lauroyltransferase/acyltransferase: htrB (R2846_1002).
(10) Lauroyl-KDO2-lipid IV(A) <=> KDO2-lipid A. Tetradecanoyl-[acp] + Lauroyl-KDO2-lipid IV(A) <=> KDO2-lipid A + Acyl-carrier protein (R05075, EC 2.3.1.243). Catalysed by lauroyl-Kdo2-lipid IVA myristoyltransferase: msbB (R2846_0439).

Pimeloyl-ACP biosynthesis, BioC-BioH pathway, malonyl-ACP => pimeloyl-ACP (module M00572, complete in this genome):
(1) Malonyl-[acyl-carrier protein] <=> Malonyl-[acp] methyl ester. S-Adenosyl-L-methionine + Malonyl-[acyl-carrier protein] <=> S-Adenosyl-L-homocysteine + Malonyl-[acp] methyl ester (R09543, EC 2.1.1.197). Catalysed by malonyl-CoA O-methyltransferase: R2846_1026.
(2) Malonyl-[acp] methyl ester <=> 3-Ketoglutaryl-[acp] methyl ester. Malonyl-[acp] methyl ester + Malonyl-[acyl-carrier protein] <=> 3-Ketoglutaryl-[acp] methyl ester + CO2 + Acyl-carrier protein (R10115, EC 2.3.1.41). Catalysed by 3-oxoacyl-[acyl-carrier-protein] synthase I: fabB.
(3) 3-Ketoglutaryl-[acp] methyl ester <=> 3-Hydroxyglutaryl-[acp] methyl ester. 3-Ketoglutaryl-[acp] methyl ester + NADPH + H+ <=> 3-Hydroxyglutaryl-[acp] methyl ester + NADP+ (R10116, EC 1.1.1.100). Catalysed by 3-oxoacyl-[acyl-carrier protein] reductase: fabG.
(4) 3-Hydroxyglutaryl-[acp] methyl ester <=> Enoylglutaryl-[acp] methyl ester. 3-Hydroxyglutaryl-[acp] methyl ester <=> Enoylglutaryl-[acp] methyl ester + H2O (R10117, EC 4.2.1.59). Catalysed by 3-hydroxyacyl-[acyl-carrier-protein] dehydratase: fabZ.
(5) Enoylglutaryl-[acp] methyl ester <=> Glutaryl-[acp] methyl ester. Enoylglutaryl-[acp] methyl ester + NADPH + H+ <=> Glutaryl-[acp] methyl ester + NADP+ (R10118, EC 1.3.1.10). Catalysed by enoyl-[acyl-carrier protein] reductase I: fabI.
(6) Glutaryl-[acp] methyl ester <=> 3-Ketopimeloyl-[acp] methyl ester. Glutaryl-[acp] methyl ester + Malonyl-[acyl-carrier protein] <=> 3-Ketopimeloyl-[acp] methyl ester + CO2 + Acyl-carrier protein (R10119, EC 2.3.1.41). Catalysed by 3-oxoacyl-[acyl-carrier-protein] synthase I: fabB.
(7) 3-Ketopimeloyl-[acp] methyl ester <=> 3-Hydroxypimeloyl-[acp] methyl ester. 3-Ketopimeloyl-[acp] methyl ester + NADPH + H+ <=> 3-Hydroxypimeloyl-[acp] methyl ester + NADP+ (R10120, EC 1.1.1.100). Catalysed by 3-oxoacyl-[acyl-carrier protein] reductase: fabG.
(8) 3-Hydroxypimeloyl-[acp] methyl ester <=> Enoylpimeloyl-[acp] methyl ester. 3-Hydroxypimeloyl-[acp] methyl ester <=> Enoylpimeloyl-[acp] methyl ester + H2O (R10121, EC 4.2.1.59). Catalysed by 3-hydroxyacyl-[acyl-carrier-protein] dehydratase: fabZ.
(9) Enoylpimeloyl-[acp] methyl ester <=> Pimeloyl-[acyl-carrier protein] methyl ester. Enoylpimeloyl-[acp] methyl ester + NADPH + H+ <=> Pimeloyl-[acyl-carrier protein] methyl ester + NADP+ (R10122, EC 1.3.1.10). Catalysed by enoyl-[acyl-carrier protein] reductase I: fabI.
(10) Pimeloyl-[acyl-carrier protein] methyl ester <=> Pimeloyl-[acyl-carrier protein]. Pimeloyl-[acyl-carrier protein] methyl ester + H2O <=> Pimeloyl-[acyl-carrier protein] + Methanol (R09725, EC 3.1.1.85). Catalysed by pimeloyl-[acyl-carrier protein] methyl ester esterase: R2846_1027.

Methionine biosynthesis, aspartate => homoserine => methionine (module M00017, complete in this genome):
(1) L-Aspartate <=> 4-Phospho-L-aspartate. ATP + L-Aspartate <=> ADP + 4-Phospho-L-aspartate (R00480, EC 2.7.2.4). Catalysed by bifunctional aspartokinase / homoserine dehydrogenase 1: thrA (R2846_0554).
(2) 4-Phospho-L-aspartate <=> L-Aspartate 4-semialdehyde. L-Aspartate 4-semialdehyde + Orthophosphate + NADP+ <=> 4-Phospho-L-aspartate + NADPH + H+ (R02291, EC 1.2.1.11). Catalysed by aspartate-semialdehyde dehydrogenase: asd (R2846_1690).
